One subsystem of Vibrio_parahaemolyticus_RIMD_2210633_SEED_model (yw595/SEED), a genome-scale metabolic model of Vibrio parahaemolyticus RIMD 2210633: 7 reactions and 7 genes.

- Pyruvate + L-Aspartate4-semialdehyde => 2 H2O + H+ + Dihydrodipicolinate in the cytosol. L-Aspartate-4-semialdehyde hydro-lyase (adding pyruvate and (EC 4.2.1.52), encoded by peg.2273.
- NADP + tetrahydrodipicolinate <=> NADPH + H+ + Dihydrodipicolinate in the cytosol. 2,3,4,5-Tetrahydrodipicolinate:NADP+ oxidoreductase (EC 1.3.1.26), encoded by peg.469.
- H2O + N-Succinyl-L-2,6-diaminopimelate <=> Succinate + LL-2,6-Diaminopimelate in the cytosol. N-Succinyl-LL-2,6-diaminoheptanedioate amidohydrolase (EC 3.5.1.18), encoded by peg.2269.
- LL-2,6-Diaminopimelate <=> meso-2,6-Diaminopimelate in the cytosol. LL-2,6-Diaminoheptanedioate 2-epimerase (EC 5.1.1.7), encoded by peg.2983.
- H+ + meso-2,6-Diaminopimelate => CO2 + L-Lysine in the cytosol. meso-2,6-Diaminoheptanedioate carboxy-lyase (EC 4.1.1.20), encoded by peg.2984.
- H2O + Succinyl-CoA + tetrahydrodipicolinate <=> CoA + N-Succinyl-L-2-amino-6-oxopimelate in the cytosol. Succinyl-CoA:2,3,4,5-tetrahydropyridine-2,6-dicarboxylate (EC 2.3.1.117), encoded by peg.2380.
- 2-Oxoglutarate + N-Succinyl-L-2,6-diaminopimelate <=> L-Glutamate + N-Succinyl-L-2-amino-6-oxopimelate in the cytosol. N-Succinyl-L-2,6-diaminoheptanedioate:2-ocoglytarate (EC 2.6.1.17), encoded by peg.2797.

Genes: peg.2984, peg.2983, peg.2273, peg.2269, peg.2380, peg.469, peg.2797

Subsystem: Lysine Biosynthesis DAP Pathway